A KEGG organism pathway
Organism: Escherichia coli O104:H4 2009EL-2050 (EAEC) (Prokaryotes > Bacteria > Enterobacteria > Escherichia)
The steps and any description are KEGG's general ones. This genome's genes are matched to them by orthology.

[Genes]
O3M_14965: transcription-repair coupling factor [K03723; EC 5.6.2.4]
uvrA (O3M_23480): excinuclease ABC subunit A [K03701]
O3M_17440: excinuclease ABC subunit B [K03702]
uvrC (O3M_10030): excinuclease ABC subunit C [K03703]
uvrD (O3M_24720): DNA-dependent helicase II [K03657; EC 5.6.2.4]
O3M_24490: DNA polymerase I [K02335; EC 2.7.7.7]
ligB (O3M_00635): NAD-dependent DNA ligase LigB [K01972; EC 6.5.1.2]
ligA (O3M_07395): NAD-dependent DNA ligase LigA [K01972; EC 6.5.1.2]

This pathway is Nucleotide excision repair - Escherichia coli O104:H4 2009EL-2050 (EAEC).
KEGG pathway esm03420
Class: Genetic Information Processing > Replication and repair
